mycolyl-arabinogalactan-peptidoglycan complex biosynthesis in an organism or community that the file does not name
Subsystem of L_lactis_NZ9000 (DriesClose/Validation-PaRMMoSaHN), a genome-scale metabolic model of an organism or community that the file does not name. It holds 4 reactions and 2 genes.

1. UDPglucose 4-epimerase, EC 5.1.3.2
   UDP-glucose <=> UDP-galactose  (cytosol)
   Genes: KDHFCO_11600

2. UDP-D-galactopyranose furanomutase, EC 5.4.99.9
   UDP-galactose <=> UDP-D-galacto-1,4-furanose  (cytosol)
   Genes: KDHFCO_01180

3. UDP-N-acetyl-D-glucosamine 4-epimerase, EC 5.1.3.2
   UDP-N-acetylglucosamine <=> UDP-N-acetyl-D-galactosamine  (cytosol)
   Genes: KDHFCO_11600

4. dTDPglucose 4-epimerase, EC 5.1.3.2
   dTDPglucose <=> dTDP-galactose  (cytosol)
   Genes: KDHFCO_11600

Genes: KDHFCO_11600, KDHFCO_01180